AAA028E20_SEED_model (joshamilton/Hamilton_acI_2017): Valine, leucine and isoleucine biosynthesis
Organism: an organism or community that the file does not name
9 reactions and 5 genes.
The model file names no subsystems; reactions are grouped by the subsystem or pathway that their identifiers have in BiGG, VMH, KEGG or MetaCyc, so a group may be only a fragment of its pathway.

1. 3-Carboxy-3-hydroxy-4-methylpentanoate 3-methyl-2-oxobutanoate-lyase, EC 4.1.3.12
   3-Methyl-2-oxobutanoate + H2O + Acetyl-CoA -> H+ + 2-Isopropylmalate + CoA  (cytosol_0)
   Genes: AAA028E20_CDS_924

2. 2-Isopropylmalate hydro-lyase, EC 4.2.1.33
   2-Isopropylmalate <-> 2-Isopropylmaleate + H2O  (cytosol_0)
   Genes: AAA028E20_CDS_1318

3. 3-Isopropylmalate hydro-lyase, EC 4.2.1.33
   3-Isopropylmalate <-> 2-Isopropylmaleate + H2O  (cytosol_0)
   Genes: unknown gene and AAA028E20_CDS_1318

4. 2 3 Dihydroxy 3 methylpentanoate hydro lyase, EC 4.2.1.9
   2,3-Dihydroxy-3-methylvalerate -> 3MOP + H2O  (cytosol_0)
   Genes: AAA028E20_CDS_1007

5. 3-Isopropylmalate:NAD+ oxidoreductase, EC 1.1.1.85
   NAD + 3-Isopropylmalate <-> 2-isopropyl-3-oxosuccinate + H+ + NADH  (cytosol_0)
   Genes: AAA028E20_CDS_1306

6. 2-Oxo-4-methyl-3-carboxypentanoate decarboxylation
   2-isopropyl-3-oxosuccinate + H+ -> CO2 + 4MOP  (cytosol_0)
   Genes: unknown gene

7. 2 3 Dihydroxy 3 methylpentanoate NADP oxidoreductase, EC 1.1.1.86
   NADP + 2,3-Dihydroxy-3-methylvalerate <-> H+ + (R)-3-Hydroxy-3-methyl-2-oxopentanoate + NADPH  (cytosol_0)
   Genes: AAA028E20_CDS_1304

8. (S)-2-Aceto-2-hydroxybutanoate:NADP+ oxidoreductase (isomerizing), EC 5.4.99.3
   2-Aceto-2-hydroxybutanoate <-> (R)-3-Hydroxy-3-methyl-2-oxopentanoate  (cytosol_0)
   Genes: AAA028E20_CDS_1304

9. 2 3 Dihydroxy 3 methylbutanoate NADP oxidoreductase, EC 1.1.1.86
   NADP + 2,3-Dihydroxy-isovalerate <-> H+ + 2-Oxo-3-hydroxyisovalerate + NADPH  (cytosol_0)
   Genes: AAA028E20_CDS_1304

Genes: AAA028E20_CDS_924, AAA028E20_CDS_1007, AAA028E20_CDS_1306, AAA028E20_CDS_1304, AAA028E20_CDS_1318